Imatm1 (ssbio/Alveolar-Macrophage): Beta oxidation of even-chain fatty acids (peroxisomal)
Organism: Homo sapiens
3 reactions and 2 genes.

1. MAR03053
   12,15,18,21-tetracosatetraenoyl-CoA + 11 CoA + 7 FAD + 11 H2O + 11 NAD+ -> 12 acetyl-CoA + 7 FADH2 + 11 H+ + 11 NADH  (peroxisome)

2. MAR03055
   (9Z,12Z,15Z,18Z)-tetracosatetraenoyl-CoA + 11 CoA + 11 FAD + 11 H2O + 11 NAD+ -> 12 acetyl-CoA + 11 FADH2 + 3 H+ + 11 NADH  (peroxisome)

3. MAR03078, EC 1.3.3.6
   FAD + palmitoyl-CoA -> (2E)-hexadecenoyl-CoA + FADH2  (peroxisome)
   Genes: ACOX3 or ACOX1
   Evidence: PMID 17603022, 6240978, 7876265